Reactions with no subsystem in Saccharomyces cerevisiae S288C (part 94 of 120)
Subsystem of modelSCE_galactosidase (edkerk/pcSecYeastSpecies), a genome-scale metabolic model of Saccharomyces cerevisiae S288C. It holds 21264 reactions and 874 genes.

reaction | equation | compartment | EC | gene rule | PMID
r_YKR067W_peptide_translation | 2978 H2O + 1489 ATP + 1489 GTP + 47 Ala-tRNA(Ala) + 41 Arg-tRNA(Arg) + 32 Asn-tRNA(Asn) + 36 Asp-tRNA(Asp) + 8 Cys-tRNA(Cys) + 19 Gln-tRNA(Gln) + 37 Glu-tRNA(Glu) + 34 Gly-tRNA(Gly) + 16 His-tRNA(His) + 57 Ile-tRNA(Ile) + 72 Leu-tRNA(Leu) + 61 Lys-tRNA(Lys) + 11 Met-tRNA(Met) + 39 Phe-tRNA(Phe) + 41 Pro-tRNA(Pro) + 68 Ser-tRNA(Ser) + 39 Thr-tRNA(Thr) + 4 Trp-tRNA(Trp) + 27 Tyr-tRNA(Tyr) + 55 Val-tRNA(Val) → 2978 H+ + 2978 phosphate + 1489 ADP + 1489 GDP + 47 tRNA(Ala) + 41 tRNA(Arg) + 32 tRNA(Asn) + 36 tRNA(Asp) + 8 tRNA(Cys) + 19 tRNA(Gln) + 37 tRNA(Glu) + 34 tRNA(Gly) + 16 tRNA(His) + 57 tRNA(Ile) + 72 tRNA(Leu) + 61 tRNA(Lys) + 11 tRNA(Met) + 39 tRNA(Phe) + 41 tRNA(Pro) + 68 tRNA(Ser) + 39 tRNA(Thr) + 4 tRNA(Trp) + 27 tRNA(Tyr) + 55 tRNA(Val) + YKR067W_peptide | cytoplasm | - | - | -
r_YKR069W_peptide_translation | 2378 H2O + 1189 ATP + 1189 GTP + 25 Ala-tRNA(Ala) + 29 Arg-tRNA(Arg) + 23 Asn-tRNA(Asn) + 32 Asp-tRNA(Asp) + 7 Cys-tRNA(Cys) + 22 Gln-tRNA(Gln) + 44 Glu-tRNA(Glu) + 44 Gly-tRNA(Gly) + 10 His-tRNA(His) + 45 Ile-tRNA(Ile) + 62 Leu-tRNA(Leu) + 42 Lys-tRNA(Lys) + 10 Met-tRNA(Met) + 27 Phe-tRNA(Phe) + 34 Pro-tRNA(Pro) + 39 Ser-tRNA(Ser) + 35 Thr-tRNA(Thr) + 6 Trp-tRNA(Trp) + 10 Tyr-tRNA(Tyr) + 48 Val-tRNA(Val) → 2378 H+ + 2378 phosphate + 1189 ADP + 1189 GDP + 25 tRNA(Ala) + 29 tRNA(Arg) + 23 tRNA(Asn) + 32 tRNA(Asp) + 7 tRNA(Cys) + 22 tRNA(Gln) + 44 tRNA(Glu) + 44 tRNA(Gly) + 10 tRNA(His) + 45 tRNA(Ile) + 62 tRNA(Leu) + 42 tRNA(Lys) + 10 tRNA(Met) + 27 tRNA(Phe) + 34 tRNA(Pro) + 39 tRNA(Ser) + 35 tRNA(Thr) + 6 tRNA(Trp) + 10 tRNA(Tyr) + 48 tRNA(Val) + YKR069W_peptide | cytoplasm | - | - | -
r_YKR072C_peptide_translation | 2254 H2O + 1127 ATP + 1127 GTP + 28 Ala-tRNA(Ala) + 18 Arg-tRNA(Arg) + 35 Asn-tRNA(Asn) + 64 Asp-tRNA(Asp) + 3 Cys-tRNA(Cys) + 28 Gln-tRNA(Gln) + 39 Glu-tRNA(Glu) + 23 Gly-tRNA(Gly) + 8 His-tRNA(His) + 37 Ile-tRNA(Ile) + 35 Leu-tRNA(Leu) + 45 Lys-tRNA(Lys) + 17 Met-tRNA(Met) + 8 Phe-tRNA(Phe) + 37 Pro-tRNA(Pro) + 49 Ser-tRNA(Ser) + 45 Thr-tRNA(Thr) + 7 Trp-tRNA(Trp) + 6 Tyr-tRNA(Tyr) + 31 Val-tRNA(Val) → 2254 H+ + 2254 phosphate + 1127 ADP + 1127 GDP + 28 tRNA(Ala) + 18 tRNA(Arg) + 35 tRNA(Asn) + 64 tRNA(Asp) + 3 tRNA(Cys) + 28 tRNA(Gln) + 39 tRNA(Glu) + 23 tRNA(Gly) + 8 tRNA(His) + 37 tRNA(Ile) + 35 tRNA(Leu) + 45 tRNA(Lys) + 17 tRNA(Met) + 8 tRNA(Phe) + 37 tRNA(Pro) + 49 tRNA(Ser) + 45 tRNA(Thr) + 7 tRNA(Trp) + 6 tRNA(Tyr) + 31 tRNA(Val) + YKR072C_peptide | cytoplasm | - | - | -
r_YKR076W_peptide_translation | 1486 H2O + 743 ATP + 743 GTP + 19 Ala-tRNA(Ala) + 20 Arg-tRNA(Arg) + 15 Asn-tRNA(Asn) + 29 Asp-tRNA(Asp) + 3 Cys-tRNA(Cys) + 12 Gln-tRNA(Gln) + 23 Glu-tRNA(Glu) + 17 Gly-tRNA(Gly) + 14 His-tRNA(His) + 23 Ile-tRNA(Ile) + 27 Leu-tRNA(Leu) + 28 Lys-tRNA(Lys) + 4 Met-tRNA(Met) + 20 Phe-tRNA(Phe) + 14 Pro-tRNA(Pro) + 27 Ser-tRNA(Ser) + 23 Thr-tRNA(Thr) + 10 Trp-tRNA(Trp) + 20 Tyr-tRNA(Tyr) + 23 Val-tRNA(Val) → 1486 H+ + 1486 phosphate + 743 ADP + 743 GDP + 19 tRNA(Ala) + 20 tRNA(Arg) + 15 tRNA(Asn) + 29 tRNA(Asp) + 3 tRNA(Cys) + 12 tRNA(Gln) + 23 tRNA(Glu) + 17 tRNA(Gly) + 14 tRNA(His) + 23 tRNA(Ile) + 27 tRNA(Leu) + 28 tRNA(Lys) + 4 tRNA(Met) + 20 tRNA(Phe) + 14 tRNA(Pro) + 27 tRNA(Ser) + 23 tRNA(Thr) + 10 tRNA(Trp) + 20 tRNA(Tyr) + 23 tRNA(Val) + YKR076W_peptide | cytoplasm | - | - | -
r_YKR080W_peptide_translation | 1286 H2O + 643 ATP + 643 GTP + 18 Ala-tRNA(Ala) + 12 Arg-tRNA(Arg) + 26 Asn-tRNA(Asn) + 17 Asp-tRNA(Asp) + 6 Cys-tRNA(Cys) + 9 Gln-tRNA(Gln) + 24 Glu-tRNA(Glu) + 18 Gly-tRNA(Gly) + 5 His-tRNA(His) + 19 Ile-tRNA(Ile) + 33 Leu-tRNA(Leu) + 28 Lys-tRNA(Lys) + 8 Met-tRNA(Met) + 11 Phe-tRNA(Phe) + 11 Pro-tRNA(Pro) + 16 Ser-tRNA(Ser) + 15 Thr-tRNA(Thr) + Trp-tRNA(Trp) + 16 Tyr-tRNA(Tyr) + 28 Val-tRNA(Val) → 1286 H+ + 1286 phosphate + 643 ADP + 643 GDP + 18 tRNA(Ala) + 12 tRNA(Arg) + 26 tRNA(Asn) + 17 tRNA(Asp) + 6 tRNA(Cys) + 9 tRNA(Gln) + 24 tRNA(Glu) + 18 tRNA(Gly) + 5 tRNA(His) + 19 tRNA(Ile) + 33 tRNA(Leu) + 28 tRNA(Lys) + 8 tRNA(Met) + 11 tRNA(Phe) + 11 tRNA(Pro) + 16 tRNA(Ser) + 15 tRNA(Thr) + tRNA(Trp) + 16 tRNA(Tyr) + 28 tRNA(Val) + YKR080W_peptide | cytoplasm | - | - | -
r_YKR089C_peptide_translation | 3646 H2O + 1823 ATP + 1823 GTP + 38 Ala-tRNA(Ala) + 51 Arg-tRNA(Arg) + 57 Asn-tRNA(Asn) + 53 Asp-tRNA(Asp) + 9 Cys-tRNA(Cys) + 30 Gln-tRNA(Gln) + 57 Glu-tRNA(Glu) + 46 Gly-tRNA(Gly) + 23 His-tRNA(His) + 62 Ile-tRNA(Ile) + 96 Leu-tRNA(Leu) + 62 Lys-tRNA(Lys) + 23 Met-tRNA(Met) + 37 Phe-tRNA(Phe) + 41 Pro-tRNA(Pro) + 103 Ser-tRNA(Ser) + 56 Thr-tRNA(Thr) + 8 Trp-tRNA(Trp) + 22 Tyr-tRNA(Tyr) + 37 Val-tRNA(Val) → 3646 H+ + 3646 phosphate + 1823 ADP + 1823 GDP + 38 tRNA(Ala) + 51 tRNA(Arg) + 57 tRNA(Asn) + 53 tRNA(Asp) + 9 tRNA(Cys) + 30 tRNA(Gln) + 57 tRNA(Glu) + 46 tRNA(Gly) + 23 tRNA(His) + 62 tRNA(Ile) + 96 tRNA(Leu) + 62 tRNA(Lys) + 23 tRNA(Met) + 37 tRNA(Phe) + 41 tRNA(Pro) + 103 tRNA(Ser) + 56 tRNA(Thr) + 8 tRNA(Trp) + 22 tRNA(Tyr) + 37 tRNA(Val) + YKR089C_peptide | cytoplasm | - | - | -
r_YKR093W_peptide_translation | 2410 H2O + 1205 ATP + 1205 GTP + 45 Ala-tRNA(Ala) + 13 Arg-tRNA(Arg) + 25 Asn-tRNA(Asn) + 26 Asp-tRNA(Asp) + 12 Cys-tRNA(Cys) + 17 Gln-tRNA(Gln) + 34 Glu-tRNA(Glu) + 36 Gly-tRNA(Gly) + 8 His-tRNA(His) + 54 Ile-tRNA(Ile) + 43 Leu-tRNA(Leu) + 34 Lys-tRNA(Lys) + 19 Met-tRNA(Met) + 51 Phe-tRNA(Phe) + 34 Pro-tRNA(Pro) + 44 Ser-tRNA(Ser) + 32 Thr-tRNA(Thr) + 13 Trp-tRNA(Trp) + 29 Tyr-tRNA(Tyr) + 33 Val-tRNA(Val) → 2410 H+ + 2410 phosphate + 1205 ADP + 1205 GDP + 45 tRNA(Ala) + 13 tRNA(Arg) + 25 tRNA(Asn) + 26 tRNA(Asp) + 12 tRNA(Cys) + 17 tRNA(Gln) + 34 tRNA(Glu) + 36 tRNA(Gly) + 8 tRNA(His) + 54 tRNA(Ile) + 43 tRNA(Leu) + 34 tRNA(Lys) + 19 tRNA(Met) + 51 tRNA(Phe) + 34 tRNA(Pro) + 44 tRNA(Ser) + 32 tRNA(Thr) + 13 tRNA(Trp) + 29 tRNA(Tyr) + 33 tRNA(Val) + YKR093W_peptide | cytoplasm | - | - | -
r_YKR097W_peptide_translation | 2202 H2O + 1101 ATP + 1101 GTP + 43 Ala-tRNA(Ala) + 21 Arg-tRNA(Arg) + 27 Asn-tRNA(Asn) + 27 Asp-tRNA(Asp) + 10 Cys-tRNA(Cys) + 15 Gln-tRNA(Gln) + 36 Glu-tRNA(Glu) + 36 Gly-tRNA(Gly) + 16 His-tRNA(His) + 36 Ile-tRNA(Ile) + 40 Leu-tRNA(Leu) + 32 Lys-tRNA(Lys) + 15 Met-tRNA(Met) + 21 Phe-tRNA(Phe) + 31 Pro-tRNA(Pro) + 42 Ser-tRNA(Ser) + 39 Thr-tRNA(Thr) + 8 Trp-tRNA(Trp) + 22 Tyr-tRNA(Tyr) + 33 Val-tRNA(Val) → 2202 H+ + 2202 phosphate + 1101 ADP + 1101 GDP + 43 tRNA(Ala) + 21 tRNA(Arg) + 27 tRNA(Asn) + 27 tRNA(Asp) + 10 tRNA(Cys) + 15 tRNA(Gln) + 36 tRNA(Glu) + 36 tRNA(Gly) + 16 tRNA(His) + 36 tRNA(Ile) + 40 tRNA(Leu) + 32 tRNA(Lys) + 15 tRNA(Met) + 21 tRNA(Phe) + 31 tRNA(Pro) + 42 tRNA(Ser) + 39 tRNA(Thr) + 8 tRNA(Trp) + 22 tRNA(Tyr) + 33 tRNA(Val) + YKR097W_peptide | cytoplasm | - | - | -
r_YLL001W_peptide_translation | 3034 H2O + 1517 ATP + 1517 GTP + 32 Ala-tRNA(Ala) + 38 Arg-tRNA(Arg) + 44 Asn-tRNA(Asn) + 57 Asp-tRNA(Asp) + 10 Cys-tRNA(Cys) + 28 Gln-tRNA(Gln) + 54 Glu-tRNA(Glu) + 41 Gly-tRNA(Gly) + 9 His-tRNA(His) + 60 Ile-tRNA(Ile) + 91 Leu-tRNA(Leu) + 57 Lys-tRNA(Lys) + 12 Met-tRNA(Met) + 22 Phe-tRNA(Phe) + 34 Pro-tRNA(Pro) + 59 Ser-tRNA(Ser) + 43 Thr-tRNA(Thr) + Trp-tRNA(Trp) + 22 Tyr-tRNA(Tyr) + 44 Val-tRNA(Val) → 3034 H+ + 3034 phosphate + 1517 ADP + 1517 GDP + 32 tRNA(Ala) + 38 tRNA(Arg) + 44 tRNA(Asn) + 57 tRNA(Asp) + 10 tRNA(Cys) + 28 tRNA(Gln) + 54 tRNA(Glu) + 41 tRNA(Gly) + 9 tRNA(His) + 60 tRNA(Ile) + 91 tRNA(Leu) + 57 tRNA(Lys) + 12 tRNA(Met) + 22 tRNA(Phe) + 34 tRNA(Pro) + 59 tRNA(Ser) + 43 tRNA(Thr) + tRNA(Trp) + 22 tRNA(Tyr) + 44 tRNA(Val) + YLL001W_peptide | cytoplasm | - | - | -
r_YLL012W_peptide_translation | 2298 H2O + 1149 ATP + 1149 GTP + 27 Ala-tRNA(Ala) + 23 Arg-tRNA(Arg) + 37 Asn-tRNA(Asn) + 34 Asp-tRNA(Asp) + 7 Cys-tRNA(Cys) + 14 Gln-tRNA(Gln) + 38 Glu-tRNA(Glu) + 23 Gly-tRNA(Gly) + 21 His-tRNA(His) + 31 Ile-tRNA(Ile) + 58 Leu-tRNA(Leu) + 40 Lys-tRNA(Lys) + 12 Met-tRNA(Met) + 39 Phe-tRNA(Phe) + 23 Pro-tRNA(Pro) + 41 Ser-tRNA(Ser) + 30 Thr-tRNA(Thr) + 13 Trp-tRNA(Trp) + 21 Tyr-tRNA(Tyr) + 42 Val-tRNA(Val) → 2298 H+ + 2298 phosphate + 1149 ADP + 1149 GDP + 27 tRNA(Ala) + 23 tRNA(Arg) + 37 tRNA(Asn) + 34 tRNA(Asp) + 7 tRNA(Cys) + 14 tRNA(Gln) + 38 tRNA(Glu) + 23 tRNA(Gly) + 21 tRNA(His) + 31 tRNA(Ile) + 58 tRNA(Leu) + 40 tRNA(Lys) + 12 tRNA(Met) + 39 tRNA(Phe) + 23 tRNA(Pro) + 41 tRNA(Ser) + 30 tRNA(Thr) + 13 tRNA(Trp) + 21 tRNA(Tyr) + 42 tRNA(Val) + YLL012W_peptide | cytoplasm | - | - | -
r_YLL015W_peptide_translation | 6242 H2O + 3121 ATP + 3121 GTP + 77 Ala-tRNA(Ala) + 72 Arg-tRNA(Arg) + 87 Asn-tRNA(Asn) + 72 Asp-tRNA(Asp) + 17 Cys-tRNA(Cys) + 45 Gln-tRNA(Gln) + 94 Glu-tRNA(Glu) + 73 Gly-tRNA(Gly) + 16 His-tRNA(His) + 139 Ile-tRNA(Ile) + 186 Leu-tRNA(Leu) + 96 Lys-tRNA(Lys) + 40 Met-tRNA(Met) + 76 Phe-tRNA(Phe) + 57 Pro-tRNA(Pro) + 146 Ser-tRNA(Ser) + 81 Thr-tRNA(Thr) + 20 Trp-tRNA(Trp) + 61 Tyr-tRNA(Tyr) + 105 Val-tRNA(Val) → 6242 H+ + 6242 phosphate + 3121 ADP + 3121 GDP + 77 tRNA(Ala) + 72 tRNA(Arg) + 87 tRNA(Asn) + 72 tRNA(Asp) + 17 tRNA(Cys) + 45 tRNA(Gln) + 94 tRNA(Glu) + 73 tRNA(Gly) + 16 tRNA(His) + 139 tRNA(Ile) + 186 tRNA(Leu) + 96 tRNA(Lys) + 40 tRNA(Met) + 76 tRNA(Phe) + 57 tRNA(Pro) + 146 tRNA(Ser) + 81 tRNA(Thr) + 20 tRNA(Trp) + 61 tRNA(Tyr) + 105 tRNA(Val) + YLL015W_peptide | cytoplasm | - | - | -
r_YLL018C_peptide_translation | 2234 H2O + 1117 ATP + 1117 GTP + 43 Ala-tRNA(Ala) + 36 Arg-tRNA(Arg) + 16 Asn-tRNA(Asn) + 33 Asp-tRNA(Asp) + 3 Cys-tRNA(Cys) + 23 Gln-tRNA(Gln) + 57 Glu-tRNA(Glu) + 32 Gly-tRNA(Gly) + 12 His-tRNA(His) + 28 Ile-tRNA(Ile) + 56 Leu-tRNA(Leu) + 48 Lys-tRNA(Lys) + 12 Met-tRNA(Met) + 28 Phe-tRNA(Phe) + 26 Pro-tRNA(Pro) + 28 Ser-tRNA(Ser) + 25 Thr-tRNA(Thr) + Trp-tRNA(Trp) + 18 Tyr-tRNA(Tyr) + 33 Val-tRNA(Val) → 2234 H+ + 2234 phosphate + 1117 ADP + 1117 GDP + 43 tRNA(Ala) + 36 tRNA(Arg) + 16 tRNA(Asn) + 33 tRNA(Asp) + 3 tRNA(Cys) + 23 tRNA(Gln) + 57 tRNA(Glu) + 32 tRNA(Gly) + 12 tRNA(His) + 28 tRNA(Ile) + 56 tRNA(Leu) + 48 tRNA(Lys) + 12 tRNA(Met) + 28 tRNA(Phe) + 26 tRNA(Pro) + 28 tRNA(Ser) + 25 tRNA(Thr) + tRNA(Trp) + 18 tRNA(Tyr) + 33 tRNA(Val) + YLL018C_peptide | cytoplasm | - | - | -
r_YLL018C_A_peptide_translation | 398 H2O + 199 ATP + 199 GTP + 5 Ala-tRNA(Ala) + 5 Arg-tRNA(Arg) + 7 Asn-tRNA(Asn) + 9 Asp-tRNA(Asp) + 4 Cys-tRNA(Cys) + 4 Gln-tRNA(Gln) + 6 Glu-tRNA(Glu) + 7 Gly-tRNA(Gly) + 3 His-tRNA(His) + Ile-tRNA(Ile) + 11 Leu-tRNA(Leu) + 6 Lys-tRNA(Lys) + 7 Met-tRNA(Met) + Phe-tRNA(Phe) + 7 Pro-tRNA(Pro) + 6 Ser-tRNA(Ser) + 4 Thr-tRNA(Thr) + Trp-tRNA(Trp) + 4 Tyr-tRNA(Tyr) + Val-tRNA(Val) → 398 H+ + 398 phosphate + 199 ADP + 199 GDP + 5 tRNA(Ala) + 5 tRNA(Arg) + 7 tRNA(Asn) + 9 tRNA(Asp) + 4 tRNA(Cys) + 4 tRNA(Gln) + 6 tRNA(Glu) + 7 tRNA(Gly) + 3 tRNA(His) + tRNA(Ile) + 11 tRNA(Leu) + 6 tRNA(Lys) + 7 tRNA(Met) + tRNA(Phe) + 7 tRNA(Pro) + 6 tRNA(Ser) + 4 tRNA(Thr) + tRNA(Trp) + 4 tRNA(Tyr) + tRNA(Val) + YLL018C_A_peptide | cytoplasm | - | - | -
r_YLL028W_peptide_translation | 2350 H2O + 1175 ATP + 1175 GTP + 59 Ala-tRNA(Ala) + 20 Arg-tRNA(Arg) + 19 Asn-tRNA(Asn) + 18 Asp-tRNA(Asp) + 12 Cys-tRNA(Cys) + 8 Gln-tRNA(Gln) + 26 Glu-tRNA(Glu) + 48 Gly-tRNA(Gly) + 11 His-tRNA(His) + 43 Ile-tRNA(Ile) + 58 Leu-tRNA(Leu) + 21 Lys-tRNA(Lys) + 22 Met-tRNA(Met) + 40 Phe-tRNA(Phe) + 33 Pro-tRNA(Pro) + 35 Ser-tRNA(Ser) + 33 Thr-tRNA(Thr) + 9 Trp-tRNA(Trp) + 26 Tyr-tRNA(Tyr) + 46 Val-tRNA(Val) → 2350 H+ + 2350 phosphate + 1175 ADP + 1175 GDP + 59 tRNA(Ala) + 20 tRNA(Arg) + 19 tRNA(Asn) + 18 tRNA(Asp) + 12 tRNA(Cys) + 8 tRNA(Gln) + 26 tRNA(Glu) + 48 tRNA(Gly) + 11 tRNA(His) + 43 tRNA(Ile) + 58 tRNA(Leu) + 21 tRNA(Lys) + 22 tRNA(Met) + 40 tRNA(Phe) + 33 tRNA(Pro) + 35 tRNA(Ser) + 33 tRNA(Thr) + 9 tRNA(Trp) + 26 tRNA(Tyr) + 46 tRNA(Val) + YLL028W_peptide | cytoplasm | - | - | -
r_YLL031C_peptide_translation | 4074 H2O + 2037 ATP + 2037 GTP + 50 Ala-tRNA(Ala) + 28 Arg-tRNA(Arg) + 56 Asn-tRNA(Asn) + 53 Asp-tRNA(Asp) + 12 Cys-tRNA(Cys) + 35 Gln-tRNA(Gln) + 34 Glu-tRNA(Glu) + 52 Gly-tRNA(Gly) + 30 His-tRNA(His) + 107 Ile-tRNA(Ile) + 131 Leu-tRNA(Leu) + 46 Lys-tRNA(Lys) + 23 Met-tRNA(Met) + 71 Phe-tRNA(Phe) + 38 Pro-tRNA(Pro) + 77 Ser-tRNA(Ser) + 68 Thr-tRNA(Thr) + 22 Trp-tRNA(Trp) + 32 Tyr-tRNA(Tyr) + 53 Val-tRNA(Val) → 4074 H+ + 4074 phosphate + 2037 ADP + 2037 GDP + 50 tRNA(Ala) + 28 tRNA(Arg) + 56 tRNA(Asn) + 53 tRNA(Asp) + 12 tRNA(Cys) + 35 tRNA(Gln) + 34 tRNA(Glu) + 52 tRNA(Gly) + 30 tRNA(His) + 107 tRNA(Ile) + 131 tRNA(Leu) + 46 tRNA(Lys) + 23 tRNA(Met) + 71 tRNA(Phe) + 38 tRNA(Pro) + 77 tRNA(Ser) + 68 tRNA(Thr) + 22 tRNA(Trp) + 32 tRNA(Tyr) + 53 tRNA(Val) + YLL031C_peptide | cytoplasm | - | - | -
r_YLL041C_peptide_translation | 1070 H2O + 535 ATP + 535 GTP + 19 Ala-tRNA(Ala) + 15 Arg-tRNA(Arg) + 12 Asn-tRNA(Asn) + 14 Asp-tRNA(Asp) + 15 Cys-tRNA(Cys) + 14 Gln-tRNA(Gln) + 9 Glu-tRNA(Glu) + 11 Gly-tRNA(Gly) + 4 His-tRNA(His) + 14 Ile-tRNA(Ile) + 29 Leu-tRNA(Leu) + 21 Lys-tRNA(Lys) + 10 Met-tRNA(Met) + 7 Phe-tRNA(Phe) + 14 Pro-tRNA(Pro) + 17 Ser-tRNA(Ser) + 18 Thr-tRNA(Thr) + 4 Trp-tRNA(Trp) + 11 Tyr-tRNA(Tyr) + 9 Val-tRNA(Val) → 1070 H+ + 1070 phosphate + 535 ADP + 535 GDP + 19 tRNA(Ala) + 15 tRNA(Arg) + 12 tRNA(Asn) + 14 tRNA(Asp) + 15 tRNA(Cys) + 14 tRNA(Gln) + 9 tRNA(Glu) + 11 tRNA(Gly) + 4 tRNA(His) + 14 tRNA(Ile) + 29 tRNA(Leu) + 21 tRNA(Lys) + 10 tRNA(Met) + 7 tRNA(Phe) + 14 tRNA(Pro) + 17 tRNA(Ser) + 18 tRNA(Thr) + 4 tRNA(Trp) + 11 tRNA(Tyr) + 9 tRNA(Val) + YLL041C_peptide | cytoplasm | - | - | -
r_YLL043W_peptide_translation | 2682 H2O + 1341 ATP + 1341 GTP + 51 Ala-tRNA(Ala) + 29 Arg-tRNA(Arg) + 55 Asn-tRNA(Asn) + 35 Asp-tRNA(Asp) + 6 Cys-tRNA(Cys) + 25 Gln-tRNA(Gln) + 28 Glu-tRNA(Glu) + 49 Gly-tRNA(Gly) + 18 His-tRNA(His) + 29 Ile-tRNA(Ile) + 41 Leu-tRNA(Leu) + 29 Lys-tRNA(Lys) + 23 Met-tRNA(Met) + 32 Phe-tRNA(Phe) + 34 Pro-tRNA(Pro) + 69 Ser-tRNA(Ser) + 43 Thr-tRNA(Thr) + 10 Trp-tRNA(Trp) + 25 Tyr-tRNA(Tyr) + 39 Val-tRNA(Val) → 2682 H+ + 2682 phosphate + 1341 ADP + 1341 GDP + 51 tRNA(Ala) + 29 tRNA(Arg) + 55 tRNA(Asn) + 35 tRNA(Asp) + 6 tRNA(Cys) + 25 tRNA(Gln) + 28 tRNA(Glu) + 49 tRNA(Gly) + 18 tRNA(His) + 29 tRNA(Ile) + 41 tRNA(Leu) + 29 tRNA(Lys) + 23 tRNA(Met) + 32 tRNA(Phe) + 34 tRNA(Pro) + 69 tRNA(Ser) + 43 tRNA(Thr) + 10 tRNA(Trp) + 25 tRNA(Tyr) + 39 tRNA(Val) + YLL043W_peptide | cytoplasm | - | - | -
r_YLL048C_peptide_translation | 6650 H2O + 3325 ATP + 3325 GTP + 105 Ala-tRNA(Ala) + 76 Arg-tRNA(Arg) + 96 Asn-tRNA(Asn) + 78 Asp-tRNA(Asp) + 15 Cys-tRNA(Cys) + 59 Gln-tRNA(Gln) + 93 Glu-tRNA(Glu) + 78 Gly-tRNA(Gly) + 29 His-tRNA(His) + 152 Ile-tRNA(Ile) + 185 Leu-tRNA(Leu) + 101 Lys-tRNA(Lys) + 30 Met-tRNA(Met) + 98 Phe-tRNA(Phe) + 49 Pro-tRNA(Pro) + 142 Ser-tRNA(Ser) + 81 Thr-tRNA(Thr) + 27 Trp-tRNA(Trp) + 63 Tyr-tRNA(Tyr) + 105 Val-tRNA(Val) → 6650 H+ + 6650 phosphate + 3325 ADP + 3325 GDP + 105 tRNA(Ala) + 76 tRNA(Arg) + 96 tRNA(Asn) + 78 tRNA(Asp) + 15 tRNA(Cys) + 59 tRNA(Gln) + 93 tRNA(Glu) + 78 tRNA(Gly) + 29 tRNA(His) + 152 tRNA(Ile) + 185 tRNA(Leu) + 101 tRNA(Lys) + 30 tRNA(Met) + 98 tRNA(Phe) + 49 tRNA(Pro) + 142 tRNA(Ser) + 81 tRNA(Thr) + 27 tRNA(Trp) + 63 tRNA(Tyr) + 105 tRNA(Val) + YLL048C_peptide | cytoplasm | - | - | -
r_YLL051C_peptide_translation | 2854 H2O + 1427 ATP + 1427 GTP + 37 Ala-tRNA(Ala) + 28 Arg-tRNA(Arg) + 45 Asn-tRNA(Asn) + 25 Asp-tRNA(Asp) + 13 Cys-tRNA(Cys) + 16 Gln-tRNA(Gln) + 26 Glu-tRNA(Glu) + 31 Gly-tRNA(Gly) + 29 His-tRNA(His) + 67 Ile-tRNA(Ile) + 83 Leu-tRNA(Leu) + 38 Lys-tRNA(Lys) + 9 Met-tRNA(Met) + 55 Phe-tRNA(Phe) + 28 Pro-tRNA(Pro) + 62 Ser-tRNA(Ser) + 35 Thr-tRNA(Thr) + 15 Trp-tRNA(Trp) + 31 Tyr-tRNA(Tyr) + 40 Val-tRNA(Val) → 2854 H+ + 2854 phosphate + 1427 ADP + 1427 GDP + 37 tRNA(Ala) + 28 tRNA(Arg) + 45 tRNA(Asn) + 25 tRNA(Asp) + 13 tRNA(Cys) + 16 tRNA(Gln) + 26 tRNA(Glu) + 31 tRNA(Gly) + 29 tRNA(His) + 67 tRNA(Ile) + 83 tRNA(Leu) + 38 tRNA(Lys) + 9 tRNA(Met) + 55 tRNA(Phe) + 28 tRNA(Pro) + 62 tRNA(Ser) + 35 tRNA(Thr) + 15 tRNA(Trp) + 31 tRNA(Tyr) + 40 tRNA(Val) + YLL051C_peptide | cytoplasm | - | - | -
r_YLL052C_peptide_translation | 602 H2O + 301 ATP + 301 GTP + 7 Ala-tRNA(Ala) + 5 Arg-tRNA(Arg) + 8 Asn-tRNA(Asn) + 9 Asp-tRNA(Asp) + 8 Cys-tRNA(Cys) + 4 Gln-tRNA(Gln) + 8 Glu-tRNA(Glu) + 10 Gly-tRNA(Gly) + 7 His-tRNA(His) + 8 Ile-tRNA(Ile) + 9 Leu-tRNA(Leu) + 2 Lys-tRNA(Lys) + 6 Met-tRNA(Met) + 13 Phe-tRNA(Phe) + 7 Pro-tRNA(Pro) + 14 Ser-tRNA(Ser) + 7 Thr-tRNA(Thr) + 7 Trp-tRNA(Trp) + 2 Tyr-tRNA(Tyr) + 9 Val-tRNA(Val) → 602 H+ + 602 phosphate + 301 ADP + 301 GDP + 7 tRNA(Ala) + 5 tRNA(Arg) + 8 tRNA(Asn) + 9 tRNA(Asp) + 8 tRNA(Cys) + 4 tRNA(Gln) + 8 tRNA(Glu) + 10 tRNA(Gly) + 7 tRNA(His) + 8 tRNA(Ile) + 9 tRNA(Leu) + 2 tRNA(Lys) + 6 tRNA(Met) + 13 tRNA(Phe) + 7 tRNA(Pro) + 14 tRNA(Ser) + 7 tRNA(Thr) + 7 tRNA(Trp) + 2 tRNA(Tyr) + 9 tRNA(Val) + YLL052C_peptide | cytoplasm | - | - | -
r_YLL053C_peptide_translation | 614 H2O + 307 ATP + 307 GTP + 23 Ala-tRNA(Ala) + 5 Arg-tRNA(Arg) + 4 Asn-tRNA(Asn) + 2 Asp-tRNA(Asp) + 2 Cys-tRNA(Cys) + 4 Gln-tRNA(Gln) + 5 Glu-tRNA(Glu) + 15 Gly-tRNA(Gly) + 3 His-tRNA(His) + 7 Ile-tRNA(Ile) + 18 Leu-tRNA(Leu) + 5 Lys-tRNA(Lys) + 9 Met-tRNA(Met) + 8 Phe-tRNA(Phe) + 6 Pro-tRNA(Pro) + 7 Ser-tRNA(Ser) + 11 Thr-tRNA(Thr) + 5 Trp-tRNA(Trp) + 6 Tyr-tRNA(Tyr) + 8 Val-tRNA(Val) → 614 H+ + 614 phosphate + 307 ADP + 307 GDP + 23 tRNA(Ala) + 5 tRNA(Arg) + 4 tRNA(Asn) + 2 tRNA(Asp) + 2 tRNA(Cys) + 4 tRNA(Gln) + 5 tRNA(Glu) + 15 tRNA(Gly) + 3 tRNA(His) + 7 tRNA(Ile) + 18 tRNA(Leu) + 5 tRNA(Lys) + 9 tRNA(Met) + 8 tRNA(Phe) + 6 tRNA(Pro) + 7 tRNA(Ser) + 11 tRNA(Thr) + 5 tRNA(Trp) + 6 tRNA(Tyr) + 8 tRNA(Val) + YLL053C_peptide | cytoplasm | - | - | -
r_YLL057C_peptide_translation | 1654 H2O + 827 ATP + 827 GTP + 23 Ala-tRNA(Ala) + 22 Arg-tRNA(Arg) + 19 Asn-tRNA(Asn) + 28 Asp-tRNA(Asp) + Cys-tRNA(Cys) + 18 Gln-tRNA(Gln) + 28 Glu-tRNA(Glu) + 23 Gly-tRNA(Gly) + 19 His-tRNA(His) + 19 Ile-tRNA(Ile) + 40 Leu-tRNA(Leu) + 26 Lys-tRNA(Lys) + 2 Met-tRNA(Met) + 20 Phe-tRNA(Phe) + 27 Pro-tRNA(Pro) + 30 Ser-tRNA(Ser) + 21 Thr-tRNA(Thr) + 5 Trp-tRNA(Trp) + 16 Tyr-tRNA(Tyr) + 26 Val-tRNA(Val) → 1654 H+ + 1654 phosphate + 827 ADP + 827 GDP + 23 tRNA(Ala) + 22 tRNA(Arg) + 19 tRNA(Asn) + 28 tRNA(Asp) + tRNA(Cys) + 18 tRNA(Gln) + 28 tRNA(Glu) + 23 tRNA(Gly) + 19 tRNA(His) + 19 tRNA(Ile) + 40 tRNA(Leu) + 26 tRNA(Lys) + 2 tRNA(Met) + 20 tRNA(Phe) + 27 tRNA(Pro) + 30 tRNA(Ser) + 21 tRNA(Thr) + 5 tRNA(Trp) + 16 tRNA(Tyr) + 26 tRNA(Val) + YLL057C_peptide | cytoplasm | - | - | -
r_YLL058W_peptide_translation | 2306 H2O + 1153 ATP + 1153 GTP + 35 Ala-tRNA(Ala) + 25 Arg-tRNA(Arg) + 33 Asn-tRNA(Asn) + 25 Asp-tRNA(Asp) + 11 Cys-tRNA(Cys) + 11 Gln-tRNA(Gln) + 47 Glu-tRNA(Glu) + 41 Gly-tRNA(Gly) + 6 His-tRNA(His) + 24 Ile-tRNA(Ile) + 58 Leu-tRNA(Leu) + 46 Lys-tRNA(Lys) + 7 Met-tRNA(Met) + 36 Phe-tRNA(Phe) + 28 Pro-tRNA(Pro) + 46 Ser-tRNA(Ser) + 28 Thr-tRNA(Thr) + 6 Trp-tRNA(Trp) + 19 Tyr-tRNA(Tyr) + 44 Val-tRNA(Val) → 2306 H+ + 2306 phosphate + 1153 ADP + 1153 GDP + 35 tRNA(Ala) + 25 tRNA(Arg) + 33 tRNA(Asn) + 25 tRNA(Asp) + 11 tRNA(Cys) + 11 tRNA(Gln) + 47 tRNA(Glu) + 41 tRNA(Gly) + 6 tRNA(His) + 24 tRNA(Ile) + 58 tRNA(Leu) + 46 tRNA(Lys) + 7 tRNA(Met) + 36 tRNA(Phe) + 28 tRNA(Pro) + 46 tRNA(Ser) + 28 tRNA(Thr) + 6 tRNA(Trp) + 19 tRNA(Tyr) + 44 tRNA(Val) + YLL058W_peptide | cytoplasm | - | - | -
r_YLL060C_peptide_translation | 938 H2O + 469 ATP + 469 GTP + 18 Ala-tRNA(Ala) + 13 Arg-tRNA(Arg) + 7 Asn-tRNA(Asn) + 10 Asp-tRNA(Asp) + 2 Cys-tRNA(Cys) + 7 Gln-tRNA(Gln) + 18 Glu-tRNA(Glu) + 17 Gly-tRNA(Gly) + 6 His-tRNA(His) + 14 Ile-tRNA(Ile) + 24 Leu-tRNA(Leu) + 18 Lys-tRNA(Lys) + 10 Met-tRNA(Met) + 7 Phe-tRNA(Phe) + 13 Pro-tRNA(Pro) + 10 Ser-tRNA(Ser) + 12 Thr-tRNA(Thr) + 3 Trp-tRNA(Trp) + 10 Tyr-tRNA(Tyr) + 15 Val-tRNA(Val) → 938 H+ + 938 phosphate + 469 ADP + 469 GDP + 18 tRNA(Ala) + 13 tRNA(Arg) + 7 tRNA(Asn) + 10 tRNA(Asp) + 2 tRNA(Cys) + 7 tRNA(Gln) + 18 tRNA(Glu) + 17 tRNA(Gly) + 6 tRNA(His) + 14 tRNA(Ile) + 24 tRNA(Leu) + 18 tRNA(Lys) + 10 tRNA(Met) + 7 tRNA(Phe) + 13 tRNA(Pro) + 10 tRNA(Ser) + 12 tRNA(Thr) + 3 tRNA(Trp) + 10 tRNA(Tyr) + 15 tRNA(Val) + YLL060C_peptide | cytoplasm | - | - | -
r_YLL061W_peptide_translation | 2338 H2O + 1169 ATP + 1169 GTP + 44 Ala-tRNA(Ala) + 25 Arg-tRNA(Arg) + 19 Asn-tRNA(Asn) + 19 Asp-tRNA(Asp) + 17 Cys-tRNA(Cys) + 12 Gln-tRNA(Gln) + 22 Glu-tRNA(Glu) + 48 Gly-tRNA(Gly) + 8 His-tRNA(His) + 54 Ile-tRNA(Ile) + 54 Leu-tRNA(Leu) + 20 Lys-tRNA(Lys) + 17 Met-tRNA(Met) + 39 Phe-tRNA(Phe) + 21 Pro-tRNA(Pro) + 63 Ser-tRNA(Ser) + 25 Thr-tRNA(Thr) + 10 Trp-tRNA(Trp) + 26 Tyr-tRNA(Tyr) + 41 Val-tRNA(Val) → 2338 H+ + 2338 phosphate + 1169 ADP + 1169 GDP + 44 tRNA(Ala) + 25 tRNA(Arg) + 19 tRNA(Asn) + 19 tRNA(Asp) + 17 tRNA(Cys) + 12 tRNA(Gln) + 22 tRNA(Glu) + 48 tRNA(Gly) + 8 tRNA(His) + 54 tRNA(Ile) + 54 tRNA(Leu) + 20 tRNA(Lys) + 17 tRNA(Met) + 39 tRNA(Phe) + 21 tRNA(Pro) + 63 tRNA(Ser) + 25 tRNA(Thr) + 10 tRNA(Trp) + 26 tRNA(Tyr) + 41 tRNA(Val) + YLL061W_peptide | cytoplasm | - | - | -
r_YLL062C_peptide_translation | 1302 H2O + 651 ATP + 651 GTP + 15 Ala-tRNA(Ala) + 12 Arg-tRNA(Arg) + 21 Asn-tRNA(Asn) + 17 Asp-tRNA(Asp) + 4 Cys-tRNA(Cys) + 7 Gln-tRNA(Gln) + 26 Glu-tRNA(Glu) + 23 Gly-tRNA(Gly) + 8 His-tRNA(His) + 32 Ile-tRNA(Ile) + 27 Leu-tRNA(Leu) + 21 Lys-tRNA(Lys) + 8 Met-tRNA(Met) + 15 Phe-tRNA(Phe) + 17 Pro-tRNA(Pro) + 23 Ser-tRNA(Ser) + 16 Thr-tRNA(Thr) + 6 Trp-tRNA(Trp) + 12 Tyr-tRNA(Tyr) + 15 Val-tRNA(Val) → 1302 H+ + 1302 phosphate + 651 ADP + 651 GDP + 15 tRNA(Ala) + 12 tRNA(Arg) + 21 tRNA(Asn) + 17 tRNA(Asp) + 4 tRNA(Cys) + 7 tRNA(Gln) + 26 tRNA(Glu) + 23 tRNA(Gly) + 8 tRNA(His) + 32 tRNA(Ile) + 27 tRNA(Leu) + 21 tRNA(Lys) + 8 tRNA(Met) + 15 tRNA(Phe) + 17 tRNA(Pro) + 23 tRNA(Ser) + 16 tRNA(Thr) + 6 tRNA(Trp) + 12 tRNA(Tyr) + 15 tRNA(Val) + YLL062C_peptide | cytoplasm | - | - | -
r_YLR011W_peptide_translation | 770 H2O + 385 ATP + 385 GTP + 13 Ala-tRNA(Ala) + 7 Arg-tRNA(Arg) + 8 Asn-tRNA(Asn) + 11 Asp-tRNA(Asp) + 3 Cys-tRNA(Cys) + 10 Gln-tRNA(Gln) + 13 Glu-tRNA(Glu) + 12 Gly-tRNA(Gly) + 5 His-tRNA(His) + 19 Ile-tRNA(Ile) + 18 Leu-tRNA(Leu) + 13 Lys-tRNA(Lys) + 4 Met-tRNA(Met) + Phe-tRNA(Phe) + 10 Pro-tRNA(Pro) + 10 Ser-tRNA(Ser) + 6 Thr-tRNA(Thr) + 3 Trp-tRNA(Trp) + 7 Tyr-tRNA(Tyr) + 19 Val-tRNA(Val) → 770 H+ + 770 phosphate + 385 ADP + 385 GDP + 13 tRNA(Ala) + 7 tRNA(Arg) + 8 tRNA(Asn) + 11 tRNA(Asp) + 3 tRNA(Cys) + 10 tRNA(Gln) + 13 tRNA(Glu) + 12 tRNA(Gly) + 5 tRNA(His) + 19 tRNA(Ile) + 18 tRNA(Leu) + 13 tRNA(Lys) + 4 tRNA(Met) + tRNA(Phe) + 10 tRNA(Pro) + 10 tRNA(Ser) + 6 tRNA(Thr) + 3 tRNA(Trp) + 7 tRNA(Tyr) + 19 tRNA(Val) + YLR011W_peptide | cytoplasm | - | - | -
r_YLR017W_peptide_translation | 1354 H2O + 677 ATP + 677 GTP + 19 Ala-tRNA(Ala) + 15 Arg-tRNA(Arg) + 19 Asn-tRNA(Asn) + 11 Asp-tRNA(Asp) + 6 Cys-tRNA(Cys) + 9 Gln-tRNA(Gln) + 23 Glu-tRNA(Glu) + 22 Gly-tRNA(Gly) + 11 His-tRNA(His) + 24 Ile-tRNA(Ile) + 24 Leu-tRNA(Leu) + 20 Lys-tRNA(Lys) + 15 Met-tRNA(Met) + 17 Phe-tRNA(Phe) + 22 Pro-tRNA(Pro) + 25 Ser-tRNA(Ser) + 21 Thr-tRNA(Thr) + 3 Trp-tRNA(Trp) + 11 Tyr-tRNA(Tyr) + 21 Val-tRNA(Val) → 1354 H+ + 1354 phosphate + 677 ADP + 677 GDP + 19 tRNA(Ala) + 15 tRNA(Arg) + 19 tRNA(Asn) + 11 tRNA(Asp) + 6 tRNA(Cys) + 9 tRNA(Gln) + 23 tRNA(Glu) + 22 tRNA(Gly) + 11 tRNA(His) + 24 tRNA(Ile) + 24 tRNA(Leu) + 20 tRNA(Lys) + 15 tRNA(Met) + 17 tRNA(Phe) + 22 tRNA(Pro) + 25 tRNA(Ser) + 21 tRNA(Thr) + 3 tRNA(Trp) + 11 tRNA(Tyr) + 21 tRNA(Val) + YLR017W_peptide | cytoplasm | - | - | -
r_YLR020C_peptide_translation | 2158 H2O + 1079 ATP + 1079 GTP + 28 Ala-tRNA(Ala) + 26 Arg-tRNA(Arg) + 39 Asn-tRNA(Asn) + 40 Asp-tRNA(Asp) + 2 Cys-tRNA(Cys) + 15 Gln-tRNA(Gln) + 26 Glu-tRNA(Glu) + 26 Gly-tRNA(Gly) + 15 His-tRNA(His) + 31 Ile-tRNA(Ile) + 57 Leu-tRNA(Leu) + 43 Lys-tRNA(Lys) + 18 Met-tRNA(Met) + 29 Phe-tRNA(Phe) + 24 Pro-tRNA(Pro) + 36 Ser-tRNA(Ser) + 19 Thr-tRNA(Thr) + 14 Trp-tRNA(Trp) + 20 Tyr-tRNA(Tyr) + 31 Val-tRNA(Val) → 2158 H+ + 2158 phosphate + 1079 ADP + 1079 GDP + 28 tRNA(Ala) + 26 tRNA(Arg) + 39 tRNA(Asn) + 40 tRNA(Asp) + 2 tRNA(Cys) + 15 tRNA(Gln) + 26 tRNA(Glu) + 26 tRNA(Gly) + 15 tRNA(His) + 31 tRNA(Ile) + 57 tRNA(Leu) + 43 tRNA(Lys) + 18 tRNA(Met) + 29 tRNA(Phe) + 24 tRNA(Pro) + 36 tRNA(Ser) + 19 tRNA(Thr) + 14 tRNA(Trp) + 20 tRNA(Tyr) + 31 tRNA(Val) + YLR020C_peptide | cytoplasm | - | - | -
r_YLR027C_peptide_translation | 1678 H2O + 839 ATP + 839 GTP + 42 Ala-tRNA(Ala) + 13 Arg-tRNA(Arg) + 20 Asn-tRNA(Asn) + 20 Asp-tRNA(Asp) + 4 Cys-tRNA(Cys) + 19 Gln-tRNA(Gln) + 19 Glu-tRNA(Glu) + 28 Gly-tRNA(Gly) + 13 His-tRNA(His) + 24 Ile-tRNA(Ile) + 38 Leu-tRNA(Leu) + 29 Lys-tRNA(Lys) + 9 Met-tRNA(Met) + 19 Phe-tRNA(Phe) + 18 Pro-tRNA(Pro) + 29 Ser-tRNA(Ser) + 27 Thr-tRNA(Thr) + 6 Trp-tRNA(Trp) + 14 Tyr-tRNA(Tyr) + 28 Val-tRNA(Val) → 1678 H+ + 1678 phosphate + 839 ADP + 839 GDP + 42 tRNA(Ala) + 13 tRNA(Arg) + 20 tRNA(Asn) + 20 tRNA(Asp) + 4 tRNA(Cys) + 19 tRNA(Gln) + 19 tRNA(Glu) + 28 tRNA(Gly) + 13 tRNA(His) + 24 tRNA(Ile) + 38 tRNA(Leu) + 29 tRNA(Lys) + 9 tRNA(Met) + 19 tRNA(Phe) + 18 tRNA(Pro) + 29 tRNA(Ser) + 27 tRNA(Thr) + 6 tRNA(Trp) + 14 tRNA(Tyr) + 28 tRNA(Val) + YLR027C_peptide | cytoplasm | - | - | -
r_YLR028C_peptide_translation | 2370 H2O + 1185 ATP + 1185 GTP + 55 Ala-tRNA(Ala) + 25 Arg-tRNA(Arg) + 29 Asn-tRNA(Asn) + 38 Asp-tRNA(Asp) + 7 Cys-tRNA(Cys) + 24 Gln-tRNA(Gln) + 35 Glu-tRNA(Glu) + 37 Gly-tRNA(Gly) + 12 His-tRNA(His) + 33 Ile-tRNA(Ile) + 53 Leu-tRNA(Leu) + 42 Lys-tRNA(Lys) + 10 Met-tRNA(Met) + 25 Phe-tRNA(Phe) + 27 Pro-tRNA(Pro) + 40 Ser-tRNA(Ser) + 25 Thr-tRNA(Thr) + 5 Trp-tRNA(Trp) + 19 Tyr-tRNA(Tyr) + 51 Val-tRNA(Val) → 2370 H+ + 2370 phosphate + 1185 ADP + 1185 GDP + 55 tRNA(Ala) + 25 tRNA(Arg) + 29 tRNA(Asn) + 38 tRNA(Asp) + 7 tRNA(Cys) + 24 tRNA(Gln) + 35 tRNA(Glu) + 37 tRNA(Gly) + 12 tRNA(His) + 33 tRNA(Ile) + 53 tRNA(Leu) + 42 tRNA(Lys) + 10 tRNA(Met) + 25 tRNA(Phe) + 27 tRNA(Pro) + 40 tRNA(Ser) + 25 tRNA(Thr) + 5 tRNA(Trp) + 19 tRNA(Tyr) + 51 tRNA(Val) + YLR028C_peptide | cytoplasm | - | - | -
r_YLR038C_peptide_translation | 338 H2O + 169 ATP + 169 GTP + 5 Ala-tRNA(Ala) + 2 Arg-tRNA(Arg) + 5 Asn-tRNA(Asn) + 9 Asp-tRNA(Asp) + 4 Cys-tRNA(Cys) + 6 Gln-tRNA(Gln) + 4 Glu-tRNA(Glu) + 4 Gly-tRNA(Gly) + 3 His-tRNA(His) + 3 Ile-tRNA(Ile) + 3 Leu-tRNA(Leu) + 7 Lys-tRNA(Lys) + 3 Met-tRNA(Met) + 5 Phe-tRNA(Phe) + 4 Pro-tRNA(Pro) + 3 Ser-tRNA(Ser) + 3 Thr-tRNA(Thr) + 4 Trp-tRNA(Trp) + 3 Tyr-tRNA(Tyr) + 4 Val-tRNA(Val) → 338 H+ + 338 phosphate + 169 ADP + 169 GDP + 5 tRNA(Ala) + 2 tRNA(Arg) + 5 tRNA(Asn) + 9 tRNA(Asp) + 4 tRNA(Cys) + 6 tRNA(Gln) + 4 tRNA(Glu) + 4 tRNA(Gly) + 3 tRNA(His) + 3 tRNA(Ile) + 3 tRNA(Leu) + 7 tRNA(Lys) + 3 tRNA(Met) + 5 tRNA(Phe) + 4 tRNA(Pro) + 3 tRNA(Ser) + 3 tRNA(Thr) + 4 tRNA(Trp) + 3 tRNA(Tyr) + 4 tRNA(Val) + YLR038C_peptide | cytoplasm | - | - | -
r_YLR043C_peptide_translation | 418 H2O + 209 ATP + 209 GTP + 16 Ala-tRNA(Ala) + 4 Asn-tRNA(Asn) + 7 Asp-tRNA(Asp) + 2 Cys-tRNA(Cys) + 6 Gln-tRNA(Gln) + 6 Glu-tRNA(Glu) + 4 Gly-tRNA(Gly) + 5 Ile-tRNA(Ile) + 6 Leu-tRNA(Leu) + 10 Lys-tRNA(Lys) + 5 Met-tRNA(Met) + 6 Phe-tRNA(Phe) + 5 Pro-tRNA(Pro) + 4 Ser-tRNA(Ser) + 4 Thr-tRNA(Thr) + Trp-tRNA(Trp) + 3 Tyr-tRNA(Tyr) + 10 Val-tRNA(Val) → 418 H+ + 418 phosphate + 209 ADP + 209 GDP + 16 tRNA(Ala) + 4 tRNA(Asn) + 7 tRNA(Asp) + 2 tRNA(Cys) + 6 tRNA(Gln) + 6 tRNA(Glu) + 4 tRNA(Gly) + 5 tRNA(Ile) + 6 tRNA(Leu) + 10 tRNA(Lys) + 5 tRNA(Met) + 6 tRNA(Phe) + 5 tRNA(Pro) + 4 tRNA(Ser) + 4 tRNA(Thr) + tRNA(Trp) + 3 tRNA(Tyr) + 10 tRNA(Val) + YLR043C_peptide | cytoplasm | - | - | -
r_YLR044C_peptide_translation | 2258 H2O + 1129 ATP + 1129 GTP + 54 Ala-tRNA(Ala) + 15 Arg-tRNA(Arg) + 29 Asn-tRNA(Asn) + 29 Asp-tRNA(Asp) + 4 Cys-tRNA(Cys) + 22 Gln-tRNA(Gln) + 30 Glu-tRNA(Glu) + 42 Gly-tRNA(Gly) + 12 His-tRNA(His) + 37 Ile-tRNA(Ile) + 54 Leu-tRNA(Leu) + 35 Lys-tRNA(Lys) + 14 Met-tRNA(Met) + 23 Phe-tRNA(Phe) + 26 Pro-tRNA(Pro) + 30 Ser-tRNA(Ser) + 44 Thr-tRNA(Thr) + 7 Trp-tRNA(Trp) + 17 Tyr-tRNA(Tyr) + 40 Val-tRNA(Val) → 2258 H+ + 2258 phosphate + 1129 ADP + 1129 GDP + 54 tRNA(Ala) + 15 tRNA(Arg) + 29 tRNA(Asn) + 29 tRNA(Asp) + 4 tRNA(Cys) + 22 tRNA(Gln) + 30 tRNA(Glu) + 42 tRNA(Gly) + 12 tRNA(His) + 37 tRNA(Ile) + 54 tRNA(Leu) + 35 tRNA(Lys) + 14 tRNA(Met) + 23 tRNA(Phe) + 26 tRNA(Pro) + 30 tRNA(Ser) + 44 tRNA(Thr) + 7 tRNA(Trp) + 17 tRNA(Tyr) + 40 tRNA(Val) + YLR044C_peptide | cytoplasm | - | - | -
r_YLR047C_peptide_translation | 2750 H2O + 1375 ATP + 1375 GTP + 28 Ala-tRNA(Ala) + 41 Arg-tRNA(Arg) + 36 Asn-tRNA(Asn) + 30 Asp-tRNA(Asp) + 12 Cys-tRNA(Cys) + 16 Gln-tRNA(Gln) + 26 Glu-tRNA(Glu) + 33 Gly-tRNA(Gly) + 29 His-tRNA(His) + 59 Ile-tRNA(Ile) + 80 Leu-tRNA(Leu) + 33 Lys-tRNA(Lys) + 11 Met-tRNA(Met) + 41 Phe-tRNA(Phe) + 39 Pro-tRNA(Pro) + 55 Ser-tRNA(Ser) + 39 Thr-tRNA(Thr) + 11 Trp-tRNA(Trp) + 29 Tyr-tRNA(Tyr) + 39 Val-tRNA(Val) → 2750 H+ + 2750 phosphate + 1375 ADP + 1375 GDP + 28 tRNA(Ala) + 41 tRNA(Arg) + 36 tRNA(Asn) + 30 tRNA(Asp) + 12 tRNA(Cys) + 16 tRNA(Gln) + 26 tRNA(Glu) + 33 tRNA(Gly) + 29 tRNA(His) + 59 tRNA(Ile) + 80 tRNA(Leu) + 33 tRNA(Lys) + 11 tRNA(Met) + 41 tRNA(Phe) + 39 tRNA(Pro) + 55 tRNA(Ser) + 39 tRNA(Thr) + 11 tRNA(Trp) + 29 tRNA(Tyr) + 39 tRNA(Val) + YLR047C_peptide | cytoplasm | - | - | -
r_YLR056W_peptide_translation | 1466 H2O + 733 ATP + 733 GTP + 18 Ala-tRNA(Ala) + 14 Arg-tRNA(Arg) + 20 Asn-tRNA(Asn) + 20 Asp-tRNA(Asp) + 4 Cys-tRNA(Cys) + 8 Gln-tRNA(Gln) + 14 Glu-tRNA(Glu) + 14 Gly-tRNA(Gly) + 18 His-tRNA(His) + 19 Ile-tRNA(Ile) + 44 Leu-tRNA(Leu) + 20 Lys-tRNA(Lys) + 10 Met-tRNA(Met) + 26 Phe-tRNA(Phe) + 17 Pro-tRNA(Pro) + 25 Ser-tRNA(Ser) + 18 Thr-tRNA(Thr) + 10 Trp-tRNA(Trp) + 20 Tyr-tRNA(Tyr) + 27 Val-tRNA(Val) → 1466 H+ + 1466 phosphate + 733 ADP + 733 GDP + 18 tRNA(Ala) + 14 tRNA(Arg) + 20 tRNA(Asn) + 20 tRNA(Asp) + 4 tRNA(Cys) + 8 tRNA(Gln) + 14 tRNA(Glu) + 14 tRNA(Gly) + 18 tRNA(His) + 19 tRNA(Ile) + 44 tRNA(Leu) + 20 tRNA(Lys) + 10 tRNA(Met) + 26 tRNA(Phe) + 17 tRNA(Pro) + 25 tRNA(Ser) + 18 tRNA(Thr) + 10 tRNA(Trp) + 20 tRNA(Tyr) + 27 tRNA(Val) + YLR056W_peptide | cytoplasm | - | - | -
r_YLR057W_peptide_translation | 3402 H2O + 1701 ATP + 1701 GTP + 24 Ala-tRNA(Ala) + 36 Arg-tRNA(Arg) + 54 Asn-tRNA(Asn) + 61 Asp-tRNA(Asp) + 7 Cys-tRNA(Cys) + 34 Gln-tRNA(Gln) + 53 Glu-tRNA(Glu) + 44 Gly-tRNA(Gly) + 11 His-tRNA(His) + 64 Ile-tRNA(Ile) + 91 Leu-tRNA(Leu) + 63 Lys-tRNA(Lys) + 24 Met-tRNA(Met) + 44 Phe-tRNA(Phe) + 35 Pro-tRNA(Pro) + 81 Ser-tRNA(Ser) + 50 Thr-tRNA(Thr) + 9 Trp-tRNA(Trp) + 28 Tyr-tRNA(Tyr) + 37 Val-tRNA(Val) → 3402 H+ + 3402 phosphate + 1701 ADP + 1701 GDP + 24 tRNA(Ala) + 36 tRNA(Arg) + 54 tRNA(Asn) + 61 tRNA(Asp) + 7 tRNA(Cys) + 34 tRNA(Gln) + 53 tRNA(Glu) + 44 tRNA(Gly) + 11 tRNA(His) + 64 tRNA(Ile) + 91 tRNA(Leu) + 63 tRNA(Lys) + 24 tRNA(Met) + 44 tRNA(Phe) + 35 tRNA(Pro) + 81 tRNA(Ser) + 50 tRNA(Thr) + 9 tRNA(Trp) + 28 tRNA(Tyr) + 37 tRNA(Val) + YLR057W_peptide | cytoplasm | - | - | -
r_YLR058C_peptide_translation | 1882 H2O + 941 ATP + 941 GTP + 39 Ala-tRNA(Ala) + 23 Arg-tRNA(Arg) + 20 Asn-tRNA(Asn) + 26 Asp-tRNA(Asp) + 5 Cys-tRNA(Cys) + 15 Gln-tRNA(Gln) + 29 Glu-tRNA(Glu) + 35 Gly-tRNA(Gly) + 16 His-tRNA(His) + 31 Ile-tRNA(Ile) + 37 Leu-tRNA(Leu) + 31 Lys-tRNA(Lys) + 12 Met-tRNA(Met) + 15 Phe-tRNA(Phe) + 24 Pro-tRNA(Pro) + 29 Ser-tRNA(Ser) + 26 Thr-tRNA(Thr) + 3 Trp-tRNA(Trp) + 23 Tyr-tRNA(Tyr) + 31 Val-tRNA(Val) → 1882 H+ + 1882 phosphate + 941 ADP + 941 GDP + 39 tRNA(Ala) + 23 tRNA(Arg) + 20 tRNA(Asn) + 26 tRNA(Asp) + 5 tRNA(Cys) + 15 tRNA(Gln) + 29 tRNA(Glu) + 35 tRNA(Gly) + 16 tRNA(His) + 31 tRNA(Ile) + 37 tRNA(Leu) + 31 tRNA(Lys) + 12 tRNA(Met) + 15 tRNA(Phe) + 24 tRNA(Pro) + 29 tRNA(Ser) + 26 tRNA(Thr) + 3 tRNA(Trp) + 23 tRNA(Tyr) + 31 tRNA(Val) + YLR058C_peptide | cytoplasm | - | - | -
r_YLR060W_peptide_translation | 2386 H2O + 1193 ATP + 1193 GTP + 37 Ala-tRNA(Ala) + 25 Arg-tRNA(Arg) + 32 Asn-tRNA(Asn) + 40 Asp-tRNA(Asp) + 9 Cys-tRNA(Cys) + 18 Gln-tRNA(Gln) + 47 Glu-tRNA(Glu) + 28 Gly-tRNA(Gly) + 15 His-tRNA(His) + 43 Ile-tRNA(Ile) + 55 Leu-tRNA(Leu) + 46 Lys-tRNA(Lys) + 14 Met-tRNA(Met) + 29 Phe-tRNA(Phe) + 30 Pro-tRNA(Pro) + 38 Ser-tRNA(Ser) + 30 Thr-tRNA(Thr) + 4 Trp-tRNA(Trp) + 17 Tyr-tRNA(Tyr) + 39 Val-tRNA(Val) → 2386 H+ + 2386 phosphate + 1193 ADP + 1193 GDP + 37 tRNA(Ala) + 25 tRNA(Arg) + 32 tRNA(Asn) + 40 tRNA(Asp) + 9 tRNA(Cys) + 18 tRNA(Gln) + 47 tRNA(Glu) + 28 tRNA(Gly) + 15 tRNA(His) + 43 tRNA(Ile) + 55 tRNA(Leu) + 46 tRNA(Lys) + 14 tRNA(Met) + 29 tRNA(Phe) + 30 tRNA(Pro) + 38 tRNA(Ser) + 30 tRNA(Thr) + 4 tRNA(Trp) + 17 tRNA(Tyr) + 39 tRNA(Val) + YLR060W_peptide | cytoplasm | - | - | -
r_YLR070C_peptide_translation | 1430 H2O + 715 ATP + 715 GTP + 26 Ala-tRNA(Ala) + 11 Arg-tRNA(Arg) + 11 Asn-tRNA(Asn) + 18 Asp-tRNA(Asp) + 7 Cys-tRNA(Cys) + 8 Gln-tRNA(Gln) + 26 Glu-tRNA(Glu) + 32 Gly-tRNA(Gly) + 9 His-tRNA(His) + 31 Ile-tRNA(Ile) + 25 Leu-tRNA(Leu) + 26 Lys-tRNA(Lys) + 6 Met-tRNA(Met) + 17 Phe-tRNA(Phe) + 20 Pro-tRNA(Pro) + 21 Ser-tRNA(Ser) + 21 Thr-tRNA(Thr) + 10 Tyr-tRNA(Tyr) + 32 Val-tRNA(Val) → 1430 H+ + 1430 phosphate + 715 ADP + 715 GDP + 26 tRNA(Ala) + 11 tRNA(Arg) + 11 tRNA(Asn) + 18 tRNA(Asp) + 7 tRNA(Cys) + 8 tRNA(Gln) + 26 tRNA(Glu) + 32 tRNA(Gly) + 9 tRNA(His) + 31 tRNA(Ile) + 25 tRNA(Leu) + 26 tRNA(Lys) + 6 tRNA(Met) + 17 tRNA(Phe) + 20 tRNA(Pro) + 21 tRNA(Ser) + 21 tRNA(Thr) + 10 tRNA(Tyr) + 32 tRNA(Val) + YLR070C_peptide | cytoplasm | - | - | -
r_YLR081W_peptide_translation | 2302 H2O + 1151 ATP + 1151 GTP + 38 Ala-tRNA(Ala) + 15 Arg-tRNA(Arg) + 20 Asn-tRNA(Asn) + 16 Asp-tRNA(Asp) + 15 Cys-tRNA(Cys) + 19 Gln-tRNA(Gln) + 29 Glu-tRNA(Glu) + 52 Gly-tRNA(Gly) + 7 His-tRNA(His) + 40 Ile-tRNA(Ile) + 49 Leu-tRNA(Leu) + 30 Lys-tRNA(Lys) + 21 Met-tRNA(Met) + 38 Phe-tRNA(Phe) + 21 Pro-tRNA(Pro) + 51 Ser-tRNA(Ser) + 27 Thr-tRNA(Thr) + 14 Trp-tRNA(Trp) + 25 Tyr-tRNA(Tyr) + 48 Val-tRNA(Val) → 2302 H+ + 2302 phosphate + 1151 ADP + 1151 GDP + 38 tRNA(Ala) + 15 tRNA(Arg) + 20 tRNA(Asn) + 16 tRNA(Asp) + 15 tRNA(Cys) + 19 tRNA(Gln) + 29 tRNA(Glu) + 52 tRNA(Gly) + 7 tRNA(His) + 40 tRNA(Ile) + 49 tRNA(Leu) + 30 tRNA(Lys) + 21 tRNA(Met) + 38 tRNA(Phe) + 21 tRNA(Pro) + 51 tRNA(Ser) + 27 tRNA(Thr) + 14 tRNA(Trp) + 25 tRNA(Tyr) + 48 tRNA(Val) + YLR081W_peptide | cytoplasm | - | - | -
r_YLR089C_peptide_translation | 2374 H2O + 1187 ATP + 1187 GTP + 38 Ala-tRNA(Ala) + 26 Arg-tRNA(Arg) + 26 Asn-tRNA(Asn) + 18 Asp-tRNA(Asp) + 6 Cys-tRNA(Cys) + 32 Gln-tRNA(Gln) + 48 Glu-tRNA(Glu) + 34 Gly-tRNA(Gly) + 18 His-tRNA(His) + 35 Ile-tRNA(Ile) + 60 Leu-tRNA(Leu) + 36 Lys-tRNA(Lys) + 11 Met-tRNA(Met) + 25 Phe-tRNA(Phe) + 34 Pro-tRNA(Pro) + 51 Ser-tRNA(Ser) + 35 Thr-tRNA(Thr) + 4 Trp-tRNA(Trp) + 21 Tyr-tRNA(Tyr) + 35 Val-tRNA(Val) → 2374 H+ + 2374 phosphate + 1187 ADP + 1187 GDP + 38 tRNA(Ala) + 26 tRNA(Arg) + 26 tRNA(Asn) + 18 tRNA(Asp) + 6 tRNA(Cys) + 32 tRNA(Gln) + 48 tRNA(Glu) + 34 tRNA(Gly) + 18 tRNA(His) + 35 tRNA(Ile) + 60 tRNA(Leu) + 36 tRNA(Lys) + 11 tRNA(Met) + 25 tRNA(Phe) + 34 tRNA(Pro) + 51 tRNA(Ser) + 35 tRNA(Thr) + 4 tRNA(Trp) + 21 tRNA(Tyr) + 35 tRNA(Val) + YLR089C_peptide | cytoplasm | - | - | -
r_YLR092W_peptide_translation | 3578 H2O + 1789 ATP + 1789 GTP + 61 Ala-tRNA(Ala) + 32 Arg-tRNA(Arg) + 46 Asn-tRNA(Asn) + 49 Asp-tRNA(Asp) + 14 Cys-tRNA(Cys) + 21 Gln-tRNA(Gln) + 42 Glu-tRNA(Glu) + 53 Gly-tRNA(Gly) + 17 His-tRNA(His) + 63 Ile-tRNA(Ile) + 79 Leu-tRNA(Leu) + 52 Lys-tRNA(Lys) + 11 Met-tRNA(Met) + 45 Phe-tRNA(Phe) + 48 Pro-tRNA(Pro) + 81 Ser-tRNA(Ser) + 51 Thr-tRNA(Thr) + 17 Trp-tRNA(Trp) + 42 Tyr-tRNA(Tyr) + 70 Val-tRNA(Val) → 3578 H+ + 3578 phosphate + 1789 ADP + 1789 GDP + 61 tRNA(Ala) + 32 tRNA(Arg) + 46 tRNA(Asn) + 49 tRNA(Asp) + 14 tRNA(Cys) + 21 tRNA(Gln) + 42 tRNA(Glu) + 53 tRNA(Gly) + 17 tRNA(His) + 63 tRNA(Ile) + 79 tRNA(Leu) + 52 tRNA(Lys) + 11 tRNA(Met) + 45 tRNA(Phe) + 48 tRNA(Pro) + 81 tRNA(Ser) + 51 tRNA(Thr) + 17 tRNA(Trp) + 42 tRNA(Tyr) + 70 tRNA(Val) + YLR092W_peptide | cytoplasm | - | - | -
r_YLR099C_peptide_translation | 1582 H2O + 791 ATP + 791 GTP + 24 Ala-tRNA(Ala) + 14 Arg-tRNA(Arg) + 26 Asn-tRNA(Asn) + 19 Asp-tRNA(Asp) + 5 Cys-tRNA(Cys) + 14 Gln-tRNA(Gln) + 18 Glu-tRNA(Glu) + 16 Gly-tRNA(Gly) + 13 His-tRNA(His) + 25 Ile-tRNA(Ile) + 30 Leu-tRNA(Leu) + 34 Lys-tRNA(Lys) + 10 Met-tRNA(Met) + 19 Phe-tRNA(Phe) + 21 Pro-tRNA(Pro) + 28 Ser-tRNA(Ser) + 27 Thr-tRNA(Thr) + 7 Trp-tRNA(Trp) + 19 Tyr-tRNA(Tyr) + 26 Val-tRNA(Val) → 1582 H+ + 1582 phosphate + 791 ADP + 791 GDP + 24 tRNA(Ala) + 14 tRNA(Arg) + 26 tRNA(Asn) + 19 tRNA(Asp) + 5 tRNA(Cys) + 14 tRNA(Gln) + 18 tRNA(Glu) + 16 tRNA(Gly) + 13 tRNA(His) + 25 tRNA(Ile) + 30 tRNA(Leu) + 34 tRNA(Lys) + 10 tRNA(Met) + 19 tRNA(Phe) + 21 tRNA(Pro) + 28 tRNA(Ser) + 27 tRNA(Thr) + 7 tRNA(Trp) + 19 tRNA(Tyr) + 26 tRNA(Val) + YLR099C_peptide | cytoplasm | - | - | -
r_YLR100W_peptide_translation | 1394 H2O + 697 ATP + 697 GTP + 18 Ala-tRNA(Ala) + 13 Arg-tRNA(Arg) + 23 Asn-tRNA(Asn) + 22 Asp-tRNA(Asp) + Cys-tRNA(Cys) + 12 Gln-tRNA(Gln) + 15 Glu-tRNA(Glu) + 19 Gly-tRNA(Gly) + 3 His-tRNA(His) + 28 Ile-tRNA(Ile) + 34 Leu-tRNA(Leu) + 26 Lys-tRNA(Lys) + 8 Met-tRNA(Met) + 18 Phe-tRNA(Phe) + 13 Pro-tRNA(Pro) + 19 Ser-tRNA(Ser) + 22 Thr-tRNA(Thr) + 4 Trp-tRNA(Trp) + 22 Tyr-tRNA(Tyr) + 28 Val-tRNA(Val) → 1394 H+ + 1394 phosphate + 697 ADP + 697 GDP + 18 tRNA(Ala) + 13 tRNA(Arg) + 23 tRNA(Asn) + 22 tRNA(Asp) + tRNA(Cys) + 12 tRNA(Gln) + 15 tRNA(Glu) + 19 tRNA(Gly) + 3 tRNA(His) + 28 tRNA(Ile) + 34 tRNA(Leu) + 26 tRNA(Lys) + 8 tRNA(Met) + 18 tRNA(Phe) + 13 tRNA(Pro) + 19 tRNA(Ser) + 22 tRNA(Thr) + 4 tRNA(Trp) + 22 tRNA(Tyr) + 28 tRNA(Val) + YLR100W_peptide | cytoplasm | - | - | -
r_YLR109W_peptide_translation | 710 H2O + 355 ATP + 355 GTP + 16 Ala-tRNA(Ala) + Arg-tRNA(Arg) + 7 Asn-tRNA(Asn) + 11 Asp-tRNA(Asp) + 3 Cys-tRNA(Cys) + 5 Gln-tRNA(Gln) + 10 Glu-tRNA(Glu) + 11 Gly-tRNA(Gly) + 3 His-tRNA(His) + 11 Ile-tRNA(Ile) + 8 Leu-tRNA(Leu) + 14 Lys-tRNA(Lys) + 4 Met-tRNA(Met) + 7 Phe-tRNA(Phe) + 8 Pro-tRNA(Pro) + 16 Ser-tRNA(Ser) + 12 Thr-tRNA(Thr) + 4 Trp-tRNA(Trp) + 6 Tyr-tRNA(Tyr) + 20 Val-tRNA(Val) → 710 H+ + 710 phosphate + 355 ADP + 355 GDP + 16 tRNA(Ala) + tRNA(Arg) + 7 tRNA(Asn) + 11 tRNA(Asp) + 3 tRNA(Cys) + 5 tRNA(Gln) + 10 tRNA(Glu) + 11 tRNA(Gly) + 3 tRNA(His) + 11 tRNA(Ile) + 8 tRNA(Leu) + 14 tRNA(Lys) + 4 tRNA(Met) + 7 tRNA(Phe) + 8 tRNA(Pro) + 16 tRNA(Ser) + 12 tRNA(Thr) + 4 tRNA(Trp) + 6 tRNA(Tyr) + 20 tRNA(Val) + YLR109W_peptide | cytoplasm | - | - | -